Path2Models BMID000000142177: Fatty acid degradation
Organism: Listeria monocytogenes SLCC2378
3 reactions and 2 genes.
The model assigns no subsystems; reactions are grouped by the KEGG pathway of their KEGG reaction, so a group may be only a fragment of its pathway. Arrows are two-way because the pipeline did not curate directions.

1. butanoyl-CoA:acetyl-CoA C-butanoyltransferase (MNXR343_i), EC 2.3.1.155, 2.3.1.16, 2.3.1.9
   CoA + 3-oxohexanoyl-CoA <-> acetyl-CoA(4-) + butanoyl-CoA  (intracellular)
   Genes: LMOSLCC2378_1430
   KEGG R01177

2. Acetyl-CoA:acetyl-CoA C-acetyltransferase (MNXR341_i), EC 2.3.1.16, 2.3.1.9
   CoA + acetoacetyl-CoA(4-) <-> 2 acetyl-CoA(4-)  (intracellular)
   Genes: LMOSLCC2378_1430
   KEGG R00238

3. primary_alcohol:NAD+ oxidoreductase (MNXR5765_i), EC 1.1.1.1, 1.1.1.71
   H(+) + NADH(2-) + aldehyde <-> NAD(+) + a primary alcohol  (intracellular)
   Genes: LMOSLCC2378_1652
   KEGG R00623, R07326

Genes: LMOSLCC2378_1430, LMOSLCC2378_1652